Vitamin B2 metabolism in Actinobacillus pleuropneumoniae serovar 1 str 4074
Subsystem of AGORA2 Actinobacillus pleuropneumoniae serovar 1 str 4074, a genome-scale metabolic model of Actinobacillus pleuropneumoniae serovar 1 str 4074, version 2.01. It holds 14 reactions and 13 genes.

- D-ribulose 5-phosphate(2-) → 3,4-dihydroxy-2-butanone 4-phosphate + Formate + H+ in the cytosol. 3,4-Dihydroxy-2-butanone-4-phosphate synthase (EC 4.1.99.12), encoded by 228399.5.423_6.peg.
- 4-(1-D-Ribitylamino)-5-aminouracil + 3,4-dihydroxy-2-butanone 4-phosphate → 6,7-Dimethyl-8-(1-D-ribityl)lumazine + 2 H2O + phosphate in the cytosol. riboflavin synthase (EC 2.5.1.9), encoded by 228399.5.424_8.peg.
- 2 6,7-Dimethyl-8-(1-D-ribityl)lumazine → 4-(1-D-Ribitylamino)-5-aminouracil + Riboflavin in the cytosol. riboflavin synthase (EC 2.5.1.9), encoded by 228399.5.422_10.peg.
- ATP + Riboflavin → ADP + FMN + H+ in the cytosol. Riboflavin Kinase (EC 2.7.1.26), encoded by 228399.5.60_17_19.peg.
- ATP + FMN + H+ → FAD + Diphosphate in the cytosol. FMN Adenylyltransferase (EC 2.7.7.2), encoded by 228399.5.60_17_19.peg.
- FMN + H+ + NADH → Reduced FMN + NAD+ in the cytosol. FMN reductase (EC 1.5.1.29), encoded by DRF63_RS10865 [WP_005599810.1].
- 2,5-Diamino-6-(ribosylamino)-4-(3H)-pyrimidinone 5-phosphate + H2O + H+ → 5-Amino-6-(5-phosphoribosylamino)uracil + Ammonium in the cytosol. diaminohydroxyphosphoribosylaminopryrimidine deaminase (25drapp) (EC 3.5.4.26), encoded by 228399.5.421_2_5.peg.
- 5-Amino-6-(5-phosphoribosylamino)uracil + H+ + NADPH → 5-Amino-6-(5-phosphoribitylamino)uracil + NADP+ in the cytosol. 5-amino-6-(5-phosphoribosylamino)uracil reductase (EC 1.1.1.193), encoded by 228399.5.421_2_5.peg.
- 5-Amino-6-(5-phosphoribitylamino)uracil + H2O → 4-(1-D-Ribitylamino)-5-aminouracil + phosphate in the cytosol. pyrimidine phosphatase (EC 3.1.3.-), no gene assigned.
- 4 Fe2+ + 4 H+ + O2 → 4 Fe3+ + 2 H2O in the cytosol. Ferroxidase (EC 1.16.3.1), encoded by APPSER1_RS07945.
- GTP + 3 H2O → 2,5-Diamino-6-hydroxy-4-(5-phosphoribosylamino)-pyrimidine + Formate + 2 H+ + Diphosphate in the cytosol. GTP cyclohydrolase II (EC 3.5.4.25), encoded by 228399.5.423_6.peg.
- 2,5-Diamino-6-hydroxy-4-(5-phosphoribosylamino)-pyrimidine + H2O + H+ → 5-Amino-6-(5-phosphoribosylamino)uracil + Ammonium in the cytosol. diaminohydroxyphosphoribosylaminopyrimidine deaminase (EC 3.5.4.26), encoded by APPSER1_RS02025 and APPSER1_RS02025.
- ATP + GTP → AMP + Guanosine 3-diphosphate 5-triphosphate + H+ in the cytosol. GTP diphosphokinase (EC 2.7.6.5), encoded by APPSER1_RS02150 or APPSER1_RS09670 or relA [WP_005596441.1].
- H2O + NMN → phosphate + N-Ribosylnicotinamide in the cytosol. 5-Nucleotidase (dTMP) (EC 3.1.3.35, 3.1.3.5, 3.1.3.89), encoded by APPSER1_RS09265 or APPSER1_RS04045.